One subsystem of 265669.9 (emmamglass/PATHGENN), a genome-scale metabolic model of Listeria monocytogenes serotype 4b str. F2365: 4 reactions and 7 genes.
The model file names no subsystems; reactions are grouped by the subsystem or pathway that their identifiers have in BiGG, VMH, KEGG or MetaCyc, so a group may be only a fragment of its pathway.
Identifiers like lmf:LMOf2365_0905 are KEGG genes, often of other species, which seem to stand in for this genome's matching genes.

- L-Alanine ⇌ D-Alanine in the cytosol. ALAR (EC 5.1.1.1), encoded by lmf:LMOf2365_0905 or rrs:RoseRS_2559.
- 2 D-Alanine + ATP → ADP + Phosphate + H+ + Ala-Ala in the cytosol. ALAALAr (EC 6.3.2.4), encoded by lmf:LMOf2365_0872 or emt:CPZ25_010890.
- (Ribitol phosphate)n + ATP + D-Alanine ⇌ O-D-Alanyl-poly(ribitol phosphate) + PPi + AMP + H+ in the cytosol. D-Alanine:poly(ribitol phosphate) ligase (AMP-forming) (EC 6.1.1.13), encoded by lmo:lmo0972 or lmf:LMOf2365_0994.
- 2-Oxoglutarate + D-Alanine ⇌ Pyruvate + D-Glutamate in the cytosol. D-Alanine Aminotransferase (EC 2.6.1.21), encoded by lmf:LMOf2365_1641.

Subsystem: D-Alanine metabolism